# Cardiolipin Biosynthesis CL(20:2(11Z,14Z)/14:0/22:5(7Z,10Z,13Z,16Z,19Z)/14:0) (PW222275)

Organism: Homo sapiens
Category: Metabolic

## Summary
Cardiolipin (CL) is an important component of the inner mitochondrial membrane where it constitutes about 20% of the total lipid composition. It is essential for the optimal function of numerous enzymes that are involved in mitochondrial energy metabolism (Wikipedia). Cardiolipin biosynthesis occurs mainly in the mitochondria, but there also exists an alternative synthesis route for CDP-diacylglycerol that takes place in the endoplasmic reticulum. This second route may supplement this pathway. All membrane-localized enzymes are coloured dark green in the image. First, dihydroxyacetone phosphate (or glycerone phosphate) from glycolysis is used by the cytosolic enzyme glycerol-3-phosphate dehydrogenase [NAD(+)] to synthesize sn-glycerol 3-phosphate. Second, the mitochondrial outer membrane enzyme glycerol-3-phosphate acyltransferase esterifies an acyl-group to the sn-1 position of sn-glycerol 3-phosphate to form 1-acyl-sn-glycerol 3-phosphate (lysophosphatidic acid or LPA). Third, the enzyme 1-acyl-sn-glycerol-3-phosphate acyltransferase converts LPA into phosphatidic acid (PA or 1,2-diacyl-sn-glycerol 3-phosphate) by esterifying an acyl-group to the sn-2 position of the glycerol backbone. PA is then transferred to the inner mitochondrial membrane to continue cardiolipin synthesis. Fourth, magnesium-dependent phosphatidate cytidylyltransferase catalyzes the conversion of PA into CDP-diacylglycerol. Fifth, CDP-diacylglycerol--glycerol-3-phosphate 3-phosphatidyltransferase synthesizes phosphatidylglycerophosphate (PGP). Sixth, phosphatidylglycerophosphatase and protein-tyrosine phosphatase dephosphorylates PGP to form phosphatidylglycerol (PG). Last, cardiolipin synthase catalyzes the synthesis of cardiolipin by transferring a phosphatidyl group from a second CDP-diacylglycerol to PG. It requires a divalent metal cation cofactor.

## Reactions among these elements
1. Dihydroxyacetone phosphate + NADH => Glycerol 3-phosphate + NAD; catalysed by Glycerol-3-phosphate dehydrogenase [NAD(+)], cytoplasmic (GPD1)
2. Eicosadienoyl-CoA + Glycerol 3-phosphate => Coenzyme A + LysoPA(20:2(11Z,14Z)/0:0); catalysed by Glycerol-3-phosphate acyltransferase (GPAM)

## Proteins
Glycerol-3-phosphate dehydrogenase [NAD(+)], cytoplasmic (GPD1, P21695); 1-Acyl-sn-glycerol-3-phosphate acyltransferase epsilon (AGPAT5, Q9NUQ2); Phosphatidate cytidylyltransferase 2 (CDS2, O95674); CDP-diacylglycerol--glycerol-3-phosphate 3-phosphatidyltransferase, mitochondrial (PGS1, Q32NB8); Phosphatidylglycerophosphatase and protein-tyrosine phosphatase 1 (PTPMT1, Q8WUK0); Cardiolipin synthase (CRLS1, Q9UJA2); Glycerol-3-phosphate acyltransferase

## Genes in the diagram
GPAM

## Metabolites
Coenzyme A; Cytidine monophosphate; Cytidine triphosphate; Dihydroxyacetone phosphate; Eicosadienoyl-CoA; Glycerol 3-phosphate; Hydrogen Ion; LysoPA(20:2(11Z,14Z)/0:0); NAD; NADH; PA(20:2(11Z,14Z)/14:0); PG(16:0/16:0); Phosphate; Pyrophosphate; Tetradecanoyl-CoA ; Water

## References
PMID 16678169, PMID 21173190, PMID 22409430, PMID 16460752